Pathway: Carbon metabolism - Dipodomys ordii (Ord's kangaroo rat)
KEGG pathway dord01200
Organism: Dipodomys ordii (Ord's kangaroo rat) (Eukaryotes > Animals > Mammals > Rodents)
Projected from a reference pathway through KEGG orthologs, so not all of it need apply to this organism.
Class: Pathway map

Carbon metabolism is the most basic aspect of life. This map presents an overall view of central carbon metabolism, where the number of carbons is shown for each compound denoted by a circle, excluding a cofactor (CoA, CoM, THF, or THMPT) that is replaced by an asterisk. The map contains carbon utilization pathways of glycolysis (map00010), pentose phosphate pathway (map00030), and citrate cycle (map00020), and six known carbon fixation pathways (map00710 and map00720) as well as some pathways of methane metabolism (map00680). The six carbon fixation pathways are: (1) reductive pentose phosphate cycle (Calvin cycle) in plants and cyanobacteria that perform oxygenic photosynthesis, (2) reductive citrate cycle in photosynthetic green sulfur bacteria and some chemolithoautotrophs, (3) 3-hydroxypropionate bi-cycle in photosynthetic green nonsulfur bacteria, two variants of 4-hydroxybutyrate pathways in Crenarchaeota called (4) hydroxypropionate-hydroxybutyrate cycle and (5) dicarboxylate-hydroxybutyrate cycle, and (6) reductive acetyl-CoA pathway in methanogenic bacteria.

Pentose phosphate pathway (Pentose phosphate cycle) (module M00004, complete in this genome)
1. beta-D-Glucose 6-phosphate => D-Glucono-1,5-lactone 6-phosphate. beta-D-Glucose 6-phosphate + NADP+ <=> D-Glucono-1,5-lactone 6-phosphate + NADPH + H+ (R02736, EC 1.1.1.363, 1.1.1.49). Catalysed by glucose-6-phosphate 1-dehydrogenase: 106000104, G6pd (106000154); hexose-6-phosphate dehydrogenase: H6pd (106000645). Alternatively: beta-D-Glucose 6-phosphate + NAD+ <=> D-Glucono-1,5-lactone 6-phosphate + NADH + H+ (R10907, EC 1.1.1.363). Catalysed by glucose-6-phosphate 1-dehydrogenase: 106000104, G6pd.
2. D-Glucono-1,5-lactone 6-phosphate => 6-Phospho-D-gluconate. D-Glucono-1,5-lactone 6-phosphate + H2O <=> 6-Phospho-D-gluconate (R02035, EC 3.1.1.31). Catalysed by 6-phosphogluconolactonase: Pgls (105994710); hexose-6-phosphate dehydrogenase: H6pd.
3. 6-Phospho-D-gluconate => D-Ribulose 5-phosphate. 6-Phospho-D-gluconate + NADP+ <=> D-Ribulose 5-phosphate + CO2 + NADPH + H+ (R01528, EC 1.1.1.44). Catalysed by 6-phosphogluconate dehydrogenase: Pgd (106000063). Alternatively: 6-Phospho-D-gluconate + NAD+ <=> D-Ribulose 5-phosphate + CO2 + NADH + H+ (R10221, EC 1.1.1.343). Catalysed by 6-phosphogluconate dehydrogenase: Pgd.
4. D-Ribulose 5-phosphate <=> D-Xylulose 5-phosphate (R01529, EC 5.1.3.1). Catalysed by ribulose-phosphate 3-epimerase: Rpe (105980324).
5. From the product of step 3: D-Ribulose 5-phosphate <=> D-Ribose 5-phosphate. D-Ribose 5-phosphate <=> D-Ribulose 5-phosphate (R01056, EC 5.3.1.6). Catalysed by ribose 5-phosphate isomerase A: Rpia (106000257).
6. D-Ribose 5-phosphate + D-Xylulose 5-phosphate <=> Sedoheptulose 7-phosphate + D-Glyceraldehyde 3-phosphate. Sedoheptulose 7-phosphate + D-Glyceraldehyde 3-phosphate <=> D-Ribose 5-phosphate + D-Xylulose 5-phosphate (R01641, EC 2.2.1.1). Catalysed by transketolase: Tktl2 (105991037), Tkt (105996604), Tktl1 (106000111).
7. Sedoheptulose 7-phosphate + D-Glyceraldehyde 3-phosphate <=> D-Erythrose 4-phosphate + D-Fructose 6-phosphate (R08575, EC 2.2.1.2). Catalysed by transaldolase: Taldo1 (105998577).
8. D-Erythrose 4-phosphate + D-Xylulose 5-phosphate <=> D-Fructose 6-phosphate + D-Glyceraldehyde 3-phosphate. D-Fructose 6-phosphate + D-Glyceraldehyde 3-phosphate <=> D-Erythrose 4-phosphate + D-Xylulose 5-phosphate (R01067, EC 2.2.1.1). Catalysed by transketolase: Tktl2, Tkt, Tktl1.
9. D-Fructose 6-phosphate <=> alpha-D-Glucose 6-phosphate. alpha-D-Glucose 6-phosphate <=> D-Fructose 6-phosphate (R13199, EC 5.3.1.9). Catalysed by glucose-6-phosphate isomerase: Gpi (105993155).
10. alpha-D-Glucose 6-phosphate <=> beta-D-Glucose 6-phosphate (R02739, EC 5.3.1.9). Catalysed by glucose-6-phosphate isomerase: Gpi.

Glycolysis (Embden-Meyerhof pathway), glucose => pyruvate (module M00001, complete in this genome)
1. alpha-D-Glucose => alpha-D-Glucose 6-phosphate. ATP + alpha-D-Glucose <=> ADP + alpha-D-Glucose 6-phosphate (R01786, EC 2.7.1.1, 2.7.1.2). Catalysed by hexokinase: Hk3 (105985481), Hkdc1 (105986246), Hk1 (105986324), Hk2 (105999561); glucokinase: Gck (105998283). Alternatively: alpha-D-Glucose + ADP <=> alpha-D-Glucose 6-phosphate + AMP (R09085, EC 2.7.1.147). Catalysed by ADP-dependent glucokinase: Adpgk (105982458).
2. alpha-D-Glucose 6-phosphate <=> D-Fructose 6-phosphate. Reaction R13199 (Gpi), as in step 9 of module M00004.
3. D-Fructose 6-phosphate => D-Fructose 1,6-bisphosphate. ATP + D-Fructose 6-phosphate <=> ADP + D-Fructose 1,6-bisphosphate (R00756, EC 2.7.1.11). Catalysed by 6-phosphofructokinase 1: Pfkp (105980514), Pfkm (105987540), Pfkl (105993995).
4. D-Fructose 1,6-bisphosphate <=> Glycerone phosphate + D-Glyceraldehyde 3-phosphate (R01068, EC 4.1.2.13). Catalysed by fructose-bisphosphate aldolase, class I: Aldoa (105982145), Aldoc (105985724), Aldob (105990811).
5. Glycerone phosphate <=> D-Glyceraldehyde 3-phosphate. D-Glyceraldehyde 3-phosphate <=> Glycerone phosphate (R01015, EC 5.3.1.1). Catalysed by triosephosphate isomerase (TIM): Tpi1 (105991082).
6. D-Glyceraldehyde 3-phosphate <=> 3-Phospho-D-glyceroyl phosphate. D-Glyceraldehyde 3-phosphate + Orthophosphate + NAD+ <=> 3-Phospho-D-glyceroyl phosphate + NADH + H+ (R01061, EC 1.2.1.12). Catalysed by glyceraldehyde 3-phosphate dehydrogenase (phosphorylating): Gapdh (105991031).
7. 3-Phospho-D-glyceroyl phosphate <=> 3-Phospho-D-glycerate. ATP + 3-Phospho-D-glycerate <=> ADP + 3-Phospho-D-glyceroyl phosphate (R01512, EC 2.7.2.3). Catalysed by phosphoglycerate kinase: Pgk2 (105987781), Pgk1 (105995238).
8. 3-Phospho-D-glycerate <=> 2-Phospho-D-glycerate. 2-Phospho-D-glycerate <=> 3-Phospho-D-glycerate (R01518, EC 5.4.2.11). Catalysed by 2,3-bisphosphoglycerate-dependent phosphoglycerate mutase: Pgam1 (105986732), Pgam2 (105998307).
9. 2-Phospho-D-glycerate <=> Phosphoenolpyruvate. 2-Phospho-D-glycerate <=> Phosphoenolpyruvate + H2O (R00658, EC 4.2.1.11). Catalysed by enolase 1/2/3: Eno3 (105983300), Eno2 (105991078), Eno1 (105999295); enolase 4: Eno4 (105986664).
10. Phosphoenolpyruvate => Pyruvate. ATP + Pyruvate <=> ADP + Phosphoenolpyruvate (R00200, EC 2.7.1.40). Catalysed by pyruvate kinase: Pkm (105982463); pyruvate kinase isozymes R/L: Pklr (105984991).

Citrate cycle (TCA cycle, Krebs cycle) (module M00009, complete in this genome)
1. Acetyl-CoA + Oxaloacetate <=> Citrate. Citrate + CoA <=> Acetyl-CoA + H2O + Oxaloacetate (R00351, EC 2.3.3.1). Catalysed by citrate synthase: Cs (105989630).
2. Citrate => Isocitrate. Citrate <=> cis-Aconitate + H2O (R01325, EC 4.2.1.3). Catalysed by aconitate hydratase: Aco2 (105992066), Aco1 (105993395). Then: Isocitrate <=> cis-Aconitate + H2O (R01900, EC 4.2.1.3). Catalysed by aconitate hydratase: Aco2, Aco1. Alternatively: Citrate <=> Isocitrate (R01324, EC 4.2.1.3). Catalysed by aconitate hydratase: Aco2, Aco1.
3. Isocitrate => 2-Oxoglutarate. Isocitrate + NADP+ <=> Oxalosuccinate + NADPH + H+ (R01899, EC 1.1.1.42). Catalysed by isocitrate dehydrogenase: Idh1 (105981220), Idh2 (105982469). Then: Oxalosuccinate <=> 2-Oxoglutarate + CO2 (R00268, EC 1.1.1.42). Catalysed by isocitrate dehydrogenase: Idh1, Idh2. Alternatively: Isocitrate + NADP+ <=> 2-Oxoglutarate + CO2 + NADPH + H+ (R00267, EC 1.1.1.42). Catalysed by isocitrate dehydrogenase: Idh1, Idh2. Alternatively: Isocitrate + NAD+ <=> 2-Oxoglutarate + CO2 + NADH + H+ (R00709, EC 1.1.1.41). Catalysed by isocitrate dehydrogenase (NAD+): Idh3b (105981647), 105988032, Idh3g (106000164).
4. 2-Oxoglutarate + Enzyme N6-(lipoyl)lysine => [Dihydrolipoyllysine-residue succinyltransferase] S-succinyldihydrolipoyllysine. 2-Oxoglutarate + Thiamin diphosphate <=> 3-Carboxy-1-hydroxypropyl-ThPP + CO2 (R00621, EC 1.2.4.2). Catalysed by 2-oxoglutarate dehydrogenase E1 component: Ogdh (105998289), Ogdhl (106001029). Then: 3-Carboxy-1-hydroxypropyl-ThPP + Enzyme N6-(lipoyl)lysine <=> [Dihydrolipoyllysine-residue succinyltransferase] S-succinyldihydrolipoyllysine + Thiamin diphosphate (R03316, EC 1.2.4.2). Catalysed by 2-oxoglutarate dehydrogenase E1 component: Ogdh, Ogdhl. Alternatively: 2-Oxoglutarate + Enzyme N6-(lipoyl)lysine <=> [Dihydrolipoyllysine-residue succinyltransferase] S-succinyldihydrolipoyllysine + CO2 (R01700, EC 1.2.4.2). Catalysed by 2-oxoglutarate dehydrogenase E1 component: Ogdh, Ogdhl.
5. [Dihydrolipoyllysine-residue succinyltransferase] S-succinyldihydrolipoyllysine => Succinyl-CoA + Enzyme N6-(dihydrolipoyl)lysine. Succinyl-CoA + Enzyme N6-(dihydrolipoyl)lysine <=> CoA + [Dihydrolipoyllysine-residue succinyltransferase] S-succinyldihydrolipoyllysine (R02570, EC 2.3.1.61). Catalysed by 2-oxoglutarate dehydrogenase E2 component (dihydrolipoamide succinyltransferase): Dlst (105985508).
6. Enzyme N6-(dihydrolipoyl)lysine => Enzyme N6-(lipoyl)lysine. Enzyme N6-(dihydrolipoyl)lysine + NAD+ <=> Enzyme N6-(lipoyl)lysine + NADH + H+ (R07618, EC 1.8.1.4). Catalysed by dihydrolipoyl dehydrogenase: Dld (105999644).
7. Succinyl-CoA <=> Succinate. GTP + Succinate + CoA <=> GDP + Orthophosphate + Succinyl-CoA (R00432, EC 6.2.1.4). Catalysed by succinyl-CoA synthetase alpha subunit: Suclg1 (106000223); succinyl-CoA synthetase beta subunit: Suclg2 (105981276), Sucla2 (105981383). Alternatively: ITP + Succinate + CoA <=> IDP + Orthophosphate + Succinyl-CoA (R00727, EC 6.2.1.4). Catalysed by succinyl-CoA synthetase alpha subunit: Suclg1; succinyl-CoA synthetase beta subunit: Suclg2, Sucla2.
8. Succinate <=> Fumarate. Quinone + Succinate <=> Hydroquinone + Fumarate (R02164, EC 1.3.5.1). Catalysed by succinate dehydrogenase (ubiquinone) flavoprotein subunit: Sdha (105983836); succinate dehydrogenase (ubiquinone) iron-sulfur subunit: Sdhb (105999999); succinate dehydrogenase (ubiquinone) cytochrome b560 subunit: Sdhc (105996544); succinate dehydrogenase (ubiquinone) membrane anchor subunit: Sdhd (105980779).
9. Fumarate <=> (S)-Malate. (S)-Malate <=> Fumarate + H2O (R01082, EC 4.2.1.2). Catalysed by fumarate hydratase, class II: Fh (105989670).
10. (S)-Malate <=> Oxaloacetate. (S)-Malate + NAD+ <=> Oxaloacetate + NADH + H+ (R00342, EC 1.1.1.37). Catalysed by malate dehydrogenase: Mdh1 (105990196); malate dehydrogenase: Mdh2 (105997386).

Glycine cleavage system (module M00621, complete in this genome)
1. Glycine + Lipoylprotein <=> [Protein]-S8-aminomethyldihydrolipoyllysine + CO2 (R03425, EC 1.4.4.2). Catalysed by glycine cleavage system P protein (glycine dehydrogenase): Gldc (105993235).
2. [Protein]-S8-aminomethyldihydrolipoyllysine + Tetrahydrofolate <=> Dihydrolipoylprotein + 5,10-Methylenetetrahydrofolate + Ammonia (R04125, EC 2.1.2.10). Catalysed by glycine cleavage system T protein (aminomethyltransferase): Amt (105994566).
3. Dihydrolipoylprotein => Lipoylprotein. Dihydrolipoylprotein + NAD+ <=> Lipoylprotein + NADH + H+ (R03815, EC 1.8.1.4). Catalysed by dihydrolipoyl dehydrogenase: Dld.
4. From the substrate of step 2: Glycine + Tetrahydrofolate => Ammonia + 5,10-Methylenetetrahydrofolate. Glycine + Tetrahydrofolate + NAD+ <=> 5,10-Methylenetetrahydrofolate + Ammonia + CO2 + NADH + H+ (R01221, EC 1.4.1.27). Catalysed by glycine cleavage system P protein (glycine dehydrogenase): Gldc; dihydrolipoyl dehydrogenase: Dld; glycine cleavage system T protein (aminomethyltransferase): Amt; glycine cleavage system H protein: Gcsh (105983028).

Serine biosynthesis, glycerate-3P => serine (module M00020, complete in this genome)
1. 3-Phospho-D-glycerate => 3-Phosphonooxypyruvate. 3-Phospho-D-glycerate + NAD+ <=> 3-Phosphonooxypyruvate + NADH + H+ (R01513, EC 1.1.1.95). Catalysed by D-3-phosphoglycerate dehydrogenase / 2-oxoglutarate reductase: Phgdh (105987170).
2. 3-Phosphonooxypyruvate => O-Phospho-L-serine. O-Phospho-L-serine + 2-Oxoglutarate <=> 3-Phosphonooxypyruvate + L-Glutamate (R04173, EC 2.6.1.52). Catalysed by phosphoserine aminotransferase: Psat1 (105987188).
3. O-Phospho-L-serine => L-Serine. O-Phospho-L-serine + H2O <=> L-Serine + Orthophosphate (R00582, EC 3.1.3.3). Catalysed by phosphoserine phosphatase: Psph (105998466).

Propanoyl-CoA metabolism, propanoyl-CoA => succinyl-CoA (module M00741, complete in this genome)
1. Propanoyl-CoA => (S)-Methylmalonyl-CoA. ATP + Propanoyl-CoA + HCO3- <=> ADP + Orthophosphate + (S)-Methylmalonyl-CoA (R01859, EC 6.4.1.3). Catalysed by propionyl-CoA carboxylase alpha subunit: Pcca (105990567); propionyl-CoA carboxylase beta subunit: Pccb (105999593).
2. (S)-Methylmalonyl-CoA => (R)-Methylmalonyl-CoA. (R)-Methylmalonyl-CoA <=> (S)-Methylmalonyl-CoA (R02765, EC 5.1.99.1). Catalysed by methylmalonyl-CoA/ethylmalonyl-CoA epimerase: Mcee (105982550).
3. (R)-Methylmalonyl-CoA <=> Succinyl-CoA (R00833, EC 5.4.99.2). Catalysed by methylmalonyl-CoA mutase: Mmut (105987813).

Reductive pentose phosphate cycle (Calvin cycle) (module M00165, partly present)
1. CO2 + D-Ribulose 1,5-bisphosphate => 3-Phospho-D-glycerate. Reaction R00024. No gene is listed for this step.
2. 3-Phospho-D-glycerate <=> 3-Phospho-D-glyceroyl phosphate. Reaction R01512 (Pgk2, Pgk1), as in step 7 of module M00001.
3. 3-Phospho-D-glyceroyl phosphate <=> D-Glyceraldehyde 3-phosphate. Reaction R01061 (Gapdh), as in step 6 of module M00001.
4. D-Glyceraldehyde 3-phosphate <=> Glycerone phosphate. Reaction R01015 (Tpi1), as in step 5 of module M00001.
5. D-Glyceraldehyde 3-phosphate + Glycerone phosphate <=> D-Fructose 1,6-bisphosphate. Reaction R01068 (Aldoa, Aldoc, Aldob), as in step 4 of module M00001.
6. D-Fructose 1,6-bisphosphate => D-Fructose 6-phosphate. D-Fructose 1,6-bisphosphate + H2O <=> D-Fructose 6-phosphate + Orthophosphate (R00762, EC 3.1.3.11). Catalysed by fructose-1,6-bisphosphatase I: Fbp2 (105999810), Fbp1 (105999811).
7. D-Fructose 6-phosphate + D-Glyceraldehyde 3-phosphate <=> D-Erythrose 4-phosphate + D-Xylulose 5-phosphate. Reaction R01067 (Tktl2, Tkt, Tktl1), as in step 8 of module M00004.
8. D-Erythrose 4-phosphate + Glycerone phosphate => Sedoheptulose 1,7-bisphosphate. Sedoheptulose 1,7-bisphosphate <=> Glycerone phosphate + D-Erythrose 4-phosphate (R01829, EC 4.1.2.13). Catalysed by fructose-bisphosphate aldolase, class I: Aldoa, Aldoc, Aldob.
9. From the product of step 7: D-Erythrose 4-phosphate + D-Fructose 6-phosphate <=> Sedoheptulose 7-phosphate + D-Glyceraldehyde 3-phosphate. Reaction R08575 (Taldo1), as in step 7 of module M00004.
10. From the product of step 8: Sedoheptulose 1,7-bisphosphate => Sedoheptulose 7-phosphate. Reaction R01845. No gene is listed for this step.
11. Sedoheptulose 7-phosphate + D-Glyceraldehyde 3-phosphate <=> D-Ribose 5-phosphate + D-Xylulose 5-phosphate. Reaction R01641 (Tktl2, Tkt, Tktl1), as in step 6 of module M00004.
12. D-Ribose 5-phosphate <=> D-Ribulose 5-phosphate. Reaction R01056 (Rpia), as in step 5 of module M00004.
13. From the product of step 11: D-Xylulose 5-phosphate <=> D-Ribulose 5-phosphate. Reaction R01529 (Rpe), as in step 4 of module M00004.
14. D-Ribulose 5-phosphate => D-Ribulose 1,5-bisphosphate. Reaction R01523. No gene is listed for this step.

Photorespiration (module M00532, partly present)
1. D-Ribulose 1,5-bisphosphate => 2-Phosphoglycolate + 3-Phospho-D-glycerate. Reaction R03140. No gene is listed for this step.
2. 2-Phosphoglycolate => Glycolate. Reaction R01334. No gene is listed for this step.
3. Glycolate + Oxygen <=> Glyoxylate + Hydrogen peroxide (R00475, EC 1.1.3.15). Catalysed by (S)-2-hydroxy-acid oxidase: Hao1 (105981767), Hao2 (105991953).
4. Hydrogen peroxide => Oxygen. 2 Hydrogen peroxide <=> Oxygen + 2 H2O (R00009, EC 1.11.1.6). Catalysed by catalase: Cat (105988116).
5. From the product of step 3: Glyoxylate + L-Glutamate => 2-Oxoglutarate + Glycine. Glycine + 2-Oxoglutarate <=> Glyoxylate + L-Glutamate (R00372, EC 2.6.1.44). Catalysed by alanine-glyoxylate transaminase / (R)-3-amino-2-methylpropionate-pyruvate transaminase: Agxt2 (105987377); alanine-glyoxylate transaminase / serine-glyoxylate transaminase / serine-pyruvate transaminase: Agxt (105998851).
* Alternative to step 5: Glyoxylate => Glycine. L-Alanine + Glyoxylate <=> Pyruvate + Glycine (R00369, EC 2.6.1.44). Catalysed by alanine-glyoxylate transaminase / (R)-3-amino-2-methylpropionate-pyruvate transaminase: Agxt2; alanine-glyoxylate transaminase / serine-glyoxylate transaminase / serine-pyruvate transaminase: Agxt.
6. Glycine => L-Serine. 5,10-Methylenetetrahydrofolate + Glycine + H2O <=> Tetrahydrofolate + L-Serine (R00945, EC 2.1.2.1). Catalysed by glycine hydroxymethyltransferase: Shmt1 (105985714), Shmt2 (105989865).
7. L-Serine + Glyoxylate <=> Hydroxypyruvate + Glycine (R00588, EC 2.6.1.45). Catalysed by alanine-glyoxylate transaminase / serine-glyoxylate transaminase / serine-pyruvate transaminase: Agxt.
8. Hydroxypyruvate => D-Glycerate. Reaction R01388 or R01392. No gene is listed for this step.
9. D-Glycerate => 3-Phospho-D-glycerate. Reaction R01514. No gene is listed for this step.
10. From the product of step 7: Glycine => Ammonia. Reaction R01221 (Gldc, Dld, Amt, Gcsh), as in step 4 of module M00621.

Malonate semialdehyde pathway, propanoyl-CoA => acetyl-CoA (module M00013, partly present)
1. Propanoyl-CoA => Propenoyl-CoA. Electron-transferring flavoprotein + Propanoyl-CoA <=> Reduced electron-transferring flavoprotein + Propenoyl-CoA (R04432, EC 1.3.8.1). Catalysed by butyryl-CoA dehydrogenase: Acads (105984351). Alternatively: Propanoyl-CoA + Oxygen <=> Propenoyl-CoA + Hydrogen peroxide (R12356, EC 1.3.3.6). Catalysed by acyl-CoA oxidase: Acox3 (105991333), Acox1 (106003100).
2. Propenoyl-CoA => 3-Hydroxypropionyl-CoA. 3-Hydroxypropionyl-CoA <=> Propenoyl-CoA + H2O (R03045, EC 4.2.1.17). Catalysed by enoyl-CoA hydratase: Echs1 (105993641).
3. 3-Hydroxypropionyl-CoA => 3-Hydroxypropanoate. 3-Hydroxypropanoate + CoA <=> 3-Hydroxypropionyl-CoA + H2O (R03158, EC 3.1.2.4). Catalysed by 3-hydroxyisobutyryl-CoA hydrolase: Hibch (105995722).
4. 3-Hydroxypropanoate => 3-Oxopropanoate. Reaction R01608. No gene is listed for this step.
5. 3-Oxopropanoate => Acetyl-CoA. 3-Oxopropanoate + CoA + NAD+ <=> Acetyl-CoA + CO2 + NADH + H+ (R00705, EC 1.2.1.18, 1.2.1.27). Catalysed by malonate-semialdehyde dehydrogenase (acetylating) / methylmalonate-semialdehyde dehydrogenase: Aldh6a1 (105984836). Alternatively: 3-Oxopropanoate + CoA + NADP+ <=> Acetyl-CoA + CO2 + NADPH + H+ (R00706, EC 1.2.1.18). Catalysed by malonate-semialdehyde dehydrogenase (acetylating) / methylmalonate-semialdehyde dehydrogenase: Aldh6a1.

C4-dicarboxylic acid cycle, NAD - malic enzyme type (module M00171, partly present)
1. Phosphoenolpyruvate => Oxaloacetate. Reaction R00345. No gene is listed for this step.
2. Oxaloacetate <=> L-Aspartate. L-Aspartate + 2-Oxoglutarate <=> Oxaloacetate + L-Glutamate (R00355, EC 2.6.1.1). Catalysed by aspartate aminotransferase, cytoplasmic: Got1 (105986745), Got1l1 (105991596); aspartate aminotransferase, mitochondrial: Got2 (105983114).
3. L-Aspartate <=> Oxaloacetate. Reaction R00355 (Got1, Got1l1, Got2), as in step 2 of module M00171.
4. Oxaloacetate <=> (S)-Malate. Reaction R00342 (Mdh1, Mdh2), as in step 10 of module M00009.
5. (S)-Malate <=> Pyruvate. (S)-Malate + NAD+ <=> Pyruvate + CO2 + NADH + H+ (R00214, EC 1.1.1.38). Catalysed by malate dehydrogenase (oxaloacetate-decarboxylating): Me2 (105987647).
6. Pyruvate <=> L-Alanine. L-Alanine + 2-Oxoglutarate <=> Pyruvate + L-Glutamate (R00258, EC 2.6.1.2). Catalysed by alanine transaminase: Gpt (105999018), Gpt2 (106000854).
7. L-Alanine <=> Pyruvate. Reaction R00258 (Gpt, Gpt2), as in step 6 of module M00171.
8. Pyruvate => Phosphoenolpyruvate. Reaction R00206. No gene is listed for this step.

Further reactions
* Crotonoyl-CoA <=> (S)-3-Hydroxybutanoyl-CoA. (S)-3-Hydroxybutanoyl-CoA <=> Crotonoyl-CoA + H2O (R03026, EC 4.2.1.17). Catalysed by enoyl-CoA hydratase: Echs1.
* Acetoacetyl-CoA <=> Acetyl-CoA. 2 Acetyl-CoA <=> CoA + Acetoacetyl-CoA (R00238, EC 2.3.1.9). Catalysed by acetyl-CoA C-acetyltransferase: Acat1 (105980866), Acat2 (105991803), 105991805.
* (2S)-Ethylmalonyl-CoA <=> (2R)-Ethylmalonyl-CoA (R09979, EC 5.1.99.1). Catalysed by methylmalonyl-CoA/ethylmalonyl-CoA epimerase: Mcee.
* Pyruvate => Oxaloacetate. ATP + Pyruvate + HCO3- <=> ADP + Orthophosphate + Oxaloacetate (R00344, EC 6.4.1.1). Catalysed by pyruvate carboxylase: Pc (105989079).
* D-Glycerate => 2-Phospho-D-glycerate. D-Glycerate + ATP <=> 2-Phospho-D-glycerate + ADP (R08572, EC 2.7.1.165). Catalysed by glycerate 2-kinase: Glyctk (105994571).
* Acetate => Acetyl-CoA. ATP + Acetate + CoA <=> AMP + Diphosphate + Acetyl-CoA (R00235, EC 6.2.1.1). Catalysed by acetyl-CoA synthetase: Acss2 (105981732), Acss1 (105993698).
* Glycerone => Glycerone phosphate. ATP + Glycerone <=> ADP + Glycerone phosphate (R01011, EC 2.7.1.29). Catalysed by triose/dihydroxyacetone kinase / FAD-AMP lyase (cyclizing): Tkfc (105995529).
* (S)-Malate <=> Pyruvate + CO2. (S)-Malate + NADP+ <=> Pyruvate + CO2 + NADPH + H+ (R00216, EC 1.1.1.40). Catalysed by malate dehydrogenase (oxaloacetate-decarboxylating)(NADP+): Me3 (105983953), Me1 (105997741), 105997742.
* D-Ribose 5-phosphate <=> 5-Phospho-alpha-D-ribose 1-diphosphate. ATP + D-Ribose 5-phosphate <=> AMP + 5-Phospho-alpha-D-ribose 1-diphosphate (R01049, EC 2.7.6.1). Catalysed by ribose-phosphate pyrophosphokinase: Prps1l1 (105991379), Prps1 (105992816), Prps2 (105997687).
* 2-Oxoglutarate <=> L-Glutamate. L-Glutamate + NADP+ + H2O <=> 2-Oxoglutarate + Ammonia + NADPH + H+ (R00248, EC 1.4.1.3). Catalysed by glutamate dehydrogenase (NAD(P)+): 105987442, 106001615.
* Pyruvate => Acetyl-CoA. Pyruvate + CoA + NAD+ <=> Acetyl-CoA + CO2 + NADH + H+ (R00209, EC 1.2.1.104). Catalysed by pyruvate dehydrogenase E1 component subunit alpha: Pdha1 (105993301), 105995863; pyruvate dehydrogenase E1 component subunit beta: Pdhb (105981343); dihydrolipoyl dehydrogenase: Dld; pyruvate dehydrogenase E2 component (dihydrolipoyllysine-residue acetyltransferase): Dlat (105980845).
* Butanoyl-CoA => Crotonoyl-CoA. Butanoyl-CoA + FAD <=> FADH2 + Crotonoyl-CoA (R01175, EC 1.3.3.6, 1.3.8.1). Catalysed by acyl-CoA oxidase: Acox3, Acox1; butyryl-CoA dehydrogenase: Acads.
* 2-Oxoglutarate => Succinyl-CoA. 2-Oxoglutarate + CoA + NAD+ <=> Succinyl-CoA + CO2 + NADH + H+ (R08549, EC 1.2.1.105). Catalysed by 2-oxoglutarate dehydrogenase E1 component: Ogdh, Ogdhl; dihydrolipoyl dehydrogenase: Dld; 2-oxoglutarate dehydrogenase E2 component (dihydrolipoamide succinyltransferase): Dlst.
* alpha-D-Glucose 6-phosphate <=> beta-D-Fructose 6-phosphate (R02740, EC 5.3.1.9). Catalysed by glucose-6-phosphate isomerase: Gpi.
* L-Serine => Ammonia + Pyruvate. L-Serine <=> Pyruvate + Ammonia (R00220, EC 4.3.1.17, 4.3.1.19). Catalysed by L-serine/L-threonine ammonia-lyase: Sds (105984252).
* Ammonia => Carbamoyl phosphate. 2 ATP + Ammonia + CO2 + H2O <=> 2 ADP + Orthophosphate + Carbamoyl phosphate (R00149, EC 6.3.4.16). Catalysed by carbamoyl-phosphate synthase (ammonia): Cps1 (105995361).
* D-Gluconic acid => 6-Phospho-D-gluconate. ATP + D-Gluconic acid <=> ADP + 6-Phospho-D-gluconate (R01737, EC 2.7.1.12). Catalysed by gluconokinase: Idnk (105996849).
* Formaldehyde => Formate. S-Formylglutathione + H2O <=> Formate + Glutathione (R00527, EC 3.1.2.12). Catalysed by S-formylglutathione hydrolase: Esd (105981539).
* Formaldehyde => Formate. S-(Hydroxymethyl)glutathione + NAD+ <=> S-Formylglutathione + NADH + H+ (R06983, EC 1.1.1.284). Catalysed by S-(hydroxymethyl)glutathione dehydrogenase / alcohol dehydrogenase: Adh5 (105995867).
* D-Glucono-1,5-lactone => D-Gluconic acid. D-Glucono-1,5-lactone + H2O <=> D-Gluconic acid (R01519, EC 3.1.1.17). Catalysed by gluconolactonase: Rgn (106000297).

Modules complete in this genome
* Serine biosynthesis, glycerate-3P => serine (M00020)
* Citrate cycle, first carbon oxidation, oxaloacetate => 2-oxoglutarate (M00010)
* Citrate cycle, second carbon oxidation, 2-oxoglutarate => oxaloacetate (M00011)
* Glycolysis, core module involving three-carbon compounds (M00002)
* Pentose phosphate pathway (Pentose phosphate cycle) (M00004)
* PRPP biosynthesis, ribose-5P => PRPP (M00005)
* Pentose phosphate pathway, oxidative phase, glucose-6P => ribulose-5P (M00006)
* Glycolysis (Embden-Meyerhof pathway), glucose => pyruvate (M00001)
* Pentose phosphate pathway, non-oxidative phase, fructose-6P => ribose-5P (M00007)
* Citrate cycle (TCA cycle, Krebs cycle) (M00009)
* Propanoyl-CoA metabolism, propanoyl-CoA => succinyl-CoA (M00741)
* Glycine cleavage system (M00621)
* Pyruvate oxidation, pyruvate => acetyl-CoA (M00307)
